Microbial metabolism in diverse environments - Erysipelothrix amsterdamensis
KEGG pathway eams01120
Organism: Erysipelothrix amsterdamensis (Prokaryotes > Bacteria > other Bacillota > Erysipelothrix)
Derived from the reference map by orthology, which does not show that the pathway is active here.
Only part of this genome's gene assignments is listed here.
Class: Pathway map

## Pentose phosphate pathway, oxidative phase, glucose-6P => ribulose-5P (module M00006, partly present)
(1) beta-D-Glucose 6-phosphate <=> D-Glucono-1,5-lactone 6-phosphate. Reaction R02736 or R10907.
(2) D-Glucono-1,5-lactone 6-phosphate <=> 6-Phospho-D-gluconate. D-Glucono-1,5-lactone 6-phosphate + H2O <=> 6-Phospho-D-gluconate (R02035, EC 3.1.1.31). Catalysed by 6-phosphogluconolactonase: pgl (ERYAMS_00431).
(3) 6-Phospho-D-gluconate <=> D-Ribulose 5-phosphate. 6-Phospho-D-gluconate + NADP+ <=> D-Ribulose 5-phosphate + CO2 + NADPH + H+ (R01528, EC 1.1.1.44). Catalysed by 6-phosphogluconate dehydrogenase: gndA (ERYAMS_00498). Alternatively: 6-Phospho-D-gluconate + NAD+ <=> D-Ribulose 5-phosphate + CO2 + NADH + H+ (R10221, EC 1.1.1.343). Catalysed by 6-phosphogluconate dehydrogenase: gndA.

## Further reactions
Fumarate <=> (S)-Malate. (S)-Malate <=> Fumarate + H2O (R01082, EC 4.2.1.2). Catalysed by fumarate hydratase, class II: fumC (ERYAMS_00796).
Catechol <=> 2-Hydroxymuconate semialdehyde. Catechol + Oxygen <=> 2-Hydroxymuconate semialdehyde (R00816, EC 1.13.11.2). Catalysed by catechol 2,3-dioxygenase: catE (ERYAMS_00033).
Acetaldehyde <=> Acetyl-CoA. Acetaldehyde + CoA + NAD+ <=> Acetyl-CoA + NADH + H+ (R00228, EC 1.2.1.10). Catalysed by acetaldehyde dehydrogenase / alcohol dehydrogenase: adhE (ERYAMS_01468).
4-Methylcatechol <=> 2-Hydroxy-5-methyl-cis,cis-muconic semialdehyde. 4-Methylcatechol + Oxygen <=> 2-Hydroxy-5-methyl-cis,cis-muconic semialdehyde (R05295, EC 1.13.11.2). Catalysed by catechol 2,3-dioxygenase: catE.
Ascorbate <=> L-Ascorbate 6-phosphate. Protein N(pi)-phospho-L-histidine + Ascorbate <=> Protein histidine + L-Ascorbate 6-phosphate (R07671, EC 2.7.1.194). Catalysed by ascorbate PTS system EIIC component: ulaA (ERYAMS_00787).
L-Xylulose 5-phosphate <=> L-Ribulose 5-phosphate. L-Ribulose 5-phosphate <=> L-Xylulose 5-phosphate (R03244, EC 5.1.3.22). Catalysed by L-ribulose-5-phosphate 3-epimerase: ulaE (ERYAMS_00790).
D-Fructose 6-phosphate <=> D-Fructose 1,6-bisphosphate. ATP + D-Fructose 6-phosphate <=> ADP + D-Fructose 1,6-bisphosphate (R00756, EC 2.7.1.11). Catalysed by ATP-dependent phosphofructokinase / diphosphate-dependent phosphofructokinase: pfp (ERYAMS_01141).
Pyruvate <=> Phosphoenolpyruvate. ATP + Pyruvate <=> ADP + Phosphoenolpyruvate (R00200, EC 2.7.1.40). Catalysed by pyruvate kinase: pyk (ERYAMS_01099).
Pyruvate <=> Acetyl-CoA. Pyruvate + CoA + NAD+ <=> Acetyl-CoA + CO2 + NADH + H+ (R00209, EC 1.2.1.104). Catalysed by dihydrolipoyl dehydrogenase: pdhD_1 (ERYAMS_00483), pdhD_2 (ERYAMS_01543).
2-Oxoglutarate <=> Succinyl-CoA. 2-Oxoglutarate + CoA + NAD+ <=> Succinyl-CoA + CO2 + NADH + H+ (R08549, EC 1.2.1.105). Catalysed by dihydrolipoyl dehydrogenase: pdhD_1, pdhD_2.
D-Fructose 6-phosphate <=> D-Fructose 1,6-bisphosphate. Diphosphate + D-Fructose 6-phosphate <=> Orthophosphate + D-Fructose 1,6-bisphosphate (R00764, EC 2.7.1.90). Catalysed by ATP-dependent phosphofructokinase / diphosphate-dependent phosphofructokinase: pfp.
2-Phospho-D-glycerate <=> 3-Phospho-D-glycerate (R01518, EC 5.4.2.11). Catalysed by 2,3-bisphosphoglycerate-dependent phosphoglycerate mutase: gpmA (ERYAMS_00499).
2,3-Dihydroxytoluene <=> 2-Hydroxy-6-keto-2,4-heptadienoate. 2,3-Dihydroxytoluene + Oxygen <=> 2-Hydroxy-6-keto-2,4-heptadienoate (R04089, EC 1.13.11.2). Catalysed by catechol 2,3-dioxygenase: catE.
Ethanol <=> Acetaldehyde. Ethanol + NAD+ <=> Acetaldehyde + NADH + H+ (R00754, EC 1.1.1.1). Catalysed by acetaldehyde dehydrogenase / alcohol dehydrogenase: adhE.
alpha-D-Glucose <=> beta-D-Glucose (R01602, EC 5.1.3.3). Catalysed by aldose 1-epimerase: galM (ERYAMS_01184).
D-Glucose 1-phosphate <=> alpha-D-Glucose 6-phosphate (R00959, EC 5.4.2.2). Catalysed by phosphoglucomutase: pgcA (ERYAMS_01719).
Butanal <=> Butanoyl-CoA. Butanal + CoA + NAD+ <=> Butanoyl-CoA + NADH + H+ (R01172, EC 1.2.1.10). Catalysed by acetaldehyde dehydrogenase / alcohol dehydrogenase: adhE.
3-Sulfocatechol <=> 2-Hydroxymuconate. 3-Sulfocatechol + Oxygen + H2O <=> 2-Hydroxymuconate + Sulfite (R07795, EC 1.13.11.2). Catalysed by catechol 2,3-dioxygenase: catE.
trans-3-Chloro-2-propene-1-ol <=> trans-3-Chloroallyl aldehyde. trans-3-Chloro-2-propene-1-ol + NAD+ <=> trans-3-Chloroallyl aldehyde + NADH + H+ (R05233, EC 1.1.1.1). Catalysed by acetaldehyde dehydrogenase / alcohol dehydrogenase: adhE.
cis-3-Chloro-2-propene-1-ol <=> cis-3-Chloroallyl aldehyde. cis-3-Chloro-2-propene-1-ol + NAD+ <=> cis-3-Chloroallyl aldehyde + NADH + H+ (R05234, EC 1.1.1.1). Catalysed by acetaldehyde dehydrogenase / alcohol dehydrogenase: adhE.
3-Vinylcatechol <=> 2-Hydroxy-6-oxoocta-2,4,7-trienoate. 3-Vinylcatechol + Oxygen <=> 2-Hydroxy-6-oxoocta-2,4,7-trienoate (R05404, EC 1.13.11.2). Catalysed by catechol 2,3-dioxygenase: catE.
4-Chlorocatechol <=> 5-Chloro-2-hydroxymuconic semialdehyde. 4-Chlorocatechol + Oxygen <=> 5-Chloro-2-hydroxymuconic semialdehyde (R05406, EC 1.13.11.2). Catalysed by catechol 2,3-dioxygenase: catE.
1-Hydroxymethylnaphthalene <=> 1-Naphthaldehyde. 1-Hydroxymethylnaphthalene + NAD+ <=> 1-Naphthaldehyde + NADH + H+ (R06917, EC 1.1.1.1). Catalysed by acetaldehyde dehydrogenase / alcohol dehydrogenase: adhE.
(2-Naphthyl)methanol <=> 2-Naphthaldehyde. (2-Naphthyl)methanol + NAD+ <=> 2-Naphthaldehyde + NADH + H+ (R06927, EC 1.1.1.1). Catalysed by acetaldehyde dehydrogenase / alcohol dehydrogenase: adhE.
